One subsystem of YL58 (AGStecher/OMM12-Resource), a genome-scale metabolic model of Blautia producta: 3 reactions and 13 genes.

1. ATP phosphohydrolase (protein-secreting), EC 7.1.2.2, 3.6.3.14
   H2O + ATP -> Phosphate + H+ + ADP  (cytosol)
   Genes: ((QQQ91385_1 or QQQ91512_1 or QQQ93424_1) and QQQ93422_1) or QQQ91378_1 or QQQ91500_1 or QQQ92116_1 or QQQ92264_1 or QQQ93400_1 or QQQ95585_1
   KEGG R00086; MetaNetX MNXR96131

2. ABC-type manganese permease complex, EC 3.6.3.35, 3.A.1.15.-, 7.2.2.c
   H2O [cytosol] + ATP [cytosol] + Mn2+ [extracellular space] -> Phosphate [cytosol] + H+ [cytosol] + ADP [cytosol] + Mn2+ [cytosol]
   Genes: QQQ94940_1

3. ATP phosphohydrolase (molybdate-importing), EC 3.6.3.29, 3.A.1.8.-
   H2O [cytosol] + ATP [cytosol] + Molybdate [extracellular space] -> Phosphate [cytosol] + H+ [cytosol] + ADP [cytosol] + Molybdate [cytosol]
   Genes: QQQ94136_1 or QQQ95597_1
   MetaNetX MNXR101689

Subsystem: molybdenum cofactor biosynthesis